One subsystem of Path2Models BMID000000142647, a genome-scale metabolic model of Synechocystis sp. PCC 6803 substr. PCC-P: 10 reactions and 12 genes.
The model assigns no subsystems; reactions are grouped by the KEGG pathway of their KEGG reaction, so a group may be only a fragment of its pathway. Arrows are two-way because the pipeline did not curate directions.

1. L-Phenylalanine:2-oxoglutarate aminotransferase, EC 2.6.1.1, 2.6.1.24, 2.6.1.42, 2.6.1.5, 2.6.1.57, 2.6.1.58, 2.6.1.60, 2.6.1.7, 2.6.1.9
   2-oxoglutarate + L-phenylalanine <=> keto-phenylpyruvate + L-glutamate  (intracellular)
   Genes: SYNPCCP_1284 or SYNPCCP_2295 or MetaCyc_GJOT_303_MONOMER or MetaCyc_GJOT_2279_MONOMER or MetaCyc_GJOT_2337_MONOMER or MetaCyc_GJOT_2879_MONOMER

2. Phenylpyruvate:oxygen oxidoreductase (hydroxylating,decarboxylating), EC 1.13.11.27
   CO(2) + (2-hydroxyphenyl)acetate <=> keto-phenylpyruvate + dioxygen  (intracellular)
   Genes: SYNPCCP_2599

3. Phenethylamine:oxygen oxidoreductase (deaminating), EC 1.4.3.21, 1.4.3.22, 1.4.3.4, 1.4.3.6
   H2O + dioxygen + phenylethylamine <=> NH4(+) + hydrogen peroxide + phenylacetaldehyde  (intracellular)
   Genes: SYNPCCP_2175

4. 2-phenylacetamide amidohydrolase, EC 3.5.1.4
   H(+) + H2O + 2-phenylacetamide <=> H(+) + NH4(+) + phenylacetate  (intracellular)
   Genes: SYNPCCP_2560

5. L-phenylalanine:NAD+ oxidoreductase (deaminating), EC 1.4.1.20, 1.4.1.9
   H2O + NAD(+) + L-phenylalanine <=> H(+) + NADH(2-) + NH4(+) + keto-phenylpyruvate  (intracellular)
   Genes: SYNPCCP_1284 or SYNPCCP_2295

6. acetaldehyde:NAD+ oxidoreductase (CoA-acetylating), EC 1.2.1.10
   H(+) + NADH(2-) + acetyl-CoA(4-) <=> CoA + acetaldehyde + NAD(+)  (intracellular)
   Genes: MetaCyc_GJOT_2647_MONOMER

7. Phenylethylalcohol:NAD+ oxidoreductase, EC 1.1.1.1, 1.1.1.90
   H(+) + NADH(2-) + phenylacetaldehyde <=> 2-phenylethanol + NAD(+)  (intracellular)
   Genes: MetaCyc_GJOT_1851_MONOMER

8. L-Phenylalanine:oxygen oxidoreductase (deaminating), EC 1.4.3.2
   H2O + dioxygen + L-phenylalanine <=> NH4(+) + keto-phenylpyruvate + hydrogen peroxide  (intracellular)
   Genes: SYNPCCP_1284 or SYNPCCP_2295

9. L-phenylalanine:pyruvate aminotransferase, EC 2.6.1.58
   pyruvate + L-phenylalanine <=> keto-phenylpyruvate + L-alanine zwitterion  (intracellular)
   Genes: SYNPCCP_1284 or SYNPCCP_2295

10. L-Phenylalanine:oxygen 2-oxidoreductase (decarboxylating), EC 1.11.1.21, 1.11.1.7
   dioxygen + L-phenylalanine <=> CO(2) + 2-phenylacetamide  (intracellular)
   Genes: SYNPCCP_1398

Genes: SYNPCCP_2175, SYNPCCP_2599, SYNPCCP_1284, SYNPCCP_2295, MetaCyc_GJOT_303_MONOMER, MetaCyc_GJOT_2279_MONOMER, MetaCyc_GJOT_2337_MONOMER, MetaCyc_GJOT_2879_MONOMER, SYNPCCP_2560, SYNPCCP_1398, MetaCyc_GJOT_2647_MONOMER, MetaCyc_GJOT_1851_MONOMER

Subsystem: Phenylalanine metabolism